Escherichia coli str. K-12 substr. MG1655 merged with RP_model_1_1 (brsynth/rptools): metacyc:ASNSYNB-RXN
Organism: Escherichia coli K-12
3 reactions and 5 genes.
The model file names no subsystems; reactions are grouped by the subsystem or pathway that their identifiers have in BiGG, VMH, KEGG or MetaCyc, so a group may be only a fragment of its pathway.

1. R1D91677F, EC 1.4.1.13, 1.4.7.1, 3.5.1.2, 3.5.1.38, 4.3.3.6, 6.3.4.2, 6.3.5.2, 6.3.5.4, 6.3.5.5
   H2O + L-glutamine -> NH4(+) + L-glutamate  (cytoplasm)
   Genes: GLSA1_ECOLI or GLSA2_ECOLI or PABB_ECOLI
   Rhea 15889, 15890; KEGG R00256; MetaNetX MNXR100030

2. R18775C3C, EC 6.3.1.1, 6.3.5.4
   NH4(+) + ATP + L-aspartate -> H(+) + diphosphate + AMP + L-asparagine  (cytoplasm)
   Genes: ASNA_ECOLI
   Rhea 11372, 11373; KEGG R00483; MetaNetX MNXR96060

3. R288ABFC2, EC 1.4.1.13, 1.4.7.1, 3.5.1.2, 3.5.1.38, 4.3.3.6, 6.3.4.2, 6.3.5.2, 6.3.5.4, 6.3.5.5
   H2O + L-glutamine -> NH4(+) + L-glutamate  (periplasmic space)
   Genes: ASPG2_ECOLI
   Rhea 15889, 15890; KEGG R00256; MetaNetX MNXR100030